TRUNC_050 (petemeng/metagenomics-best-practices): 4-nitrotoluene degradation I
Organism: an organism or community that the file does not name
5 reactions and 1 gene.

1. Benzaldehyde:NAD+ oxidoreductase, EC 1.2.1.28
   H2O + NAD + Benzaldehyde <-> 2 H+ + NADH + Benzoate  (cytosol)
   Genes: TRUNC_050__k141_48685_4

2. Gentisate aldehyde:NAD+ oxidoreductase, EC 1.2.1.29
   H2O + NAD + Gentisate aldehyde <-> 2 H+ + NADH + Gentisate  (cytosol)
   Genes: TRUNC_050__k141_48685_4

3. 4-Hydroxyphenylacetaldehyde:NAD+ oxidoreductase, EC 1.2.1.29
   H2O + NAD + 4-Hydroxyphenylacetaldehyde <-> 2 H+ + NADH + 4-Hydroxyphenylacetate  (cytosol)
   Genes: TRUNC_050__k141_48685_4

4. 3,4-Dihydroxyphenylacetaldehyde:NAD+ oxidoreductase, EC 1.2.1.3
   H2O + NAD + Protocatechuatealdehyde <-> 2 H+ + NADH + Homoprotocatechuate  (cytosol)
   Genes: TRUNC_050__k141_48685_4

5. p-cumic aldehyde:NAD+ oxidoreductase, EC 1.2.1.29
   H2O + NAD + Cuminaldehyde <-> 2 H+ + NADH + p-Cumate  (cytosol)
   Genes: TRUNC_050__k141_48685_4